Biosynthesis of various siderophores - Phaeobacter inhibens 2.10
KEGG pathway pgl00975
Organism: Phaeobacter inhibens 2.10 (Prokaryotes > Bacteria > Alphaproteobacteria > Phaeobacter)
The steps and any description are KEGG's general ones. This genome's genes are matched to them by orthology.
Class: Metabolism > Biosynthesis of other secondary metabolites

## Petrobactin biosynthesis, spermidine => petrobactin (module M01060, partly present)
(1) 3-Dehydroshikimate => 3,4-Dihydroxybenzoate. 3-Dehydroshikimate <=> 3,4-Dihydroxybenzoate + H2O (R01627, EC 4.2.1.118). Catalysed by 3-dehydroshikimate dehydratase: PGA2_95p540.
(2) 3,4-Dihydroxybenzoate => (3,4-Dihydroxybenzoyl)adenylate. ATP + 3,4-Dihydroxybenzoate <=> Diphosphate + (3,4-Dihydroxybenzoyl)adenylate (R12576, EC 6.2.1.62). Catalysed by 3,4-dihydroxybenzoate---[aryl-carrier protein] ligase: PGA2_95p520.
(3) (3,4-Dihydroxybenzoyl)adenylate => 3,4-Dihydroxybenzoyl-[aryl-carrier protein]. (3,4-Dihydroxybenzoyl)adenylate + Aryl-carrier protein <=> AMP + 3,4-Dihydroxybenzoyl-[aryl-carrier protein] (R12577, EC 6.2.1.62). Catalysed by 3,4-dihydroxybenzoate---[aryl-carrier protein] ligase: PGA2_95p520.
(4) New starting compound: Spermidine + Citrate => N-Citryl-spermidine. Spermidine + Citrate + ATP <=> N-Citryl-spermidine + AMP + Diphosphate (R12596, EC 6.3.2.-). Catalysed by spermidine-citrate ligase: PGA2_95p500.
(5) N-Citryl-spermidine => N8,N'8-Citryl-bis(spermidine). N-Citryl-spermidine + Spermidine + ATP <=> N8,N'8-Citryl-bis(spermidine) + AMP + Diphosphate (R12598, EC 6.3.2.-). Catalysed by 3,4-dihydroxybenzoyl-citryl-spermidine/N-citryl-spermidine--spermidine ligase: PGA2_95p510.
(6) N8,N'8-Citryl-bis(spermidine) => N1-(3,4-Dihydroxybenzoyl)-N8,N'8-citryl-bis(spermidine). N8,N'8-Citryl-bis(spermidine) + 3,4-Dihydroxybenzoyl-[aryl-carrier protein] <=> N1-(3,4-Dihydroxybenzoyl)-N8,N'8-citryl-bis(spermidine) + Aryl-carrier protein (R12600). Catalysed by petrobactin synthase: PGA2_95p530.
(7) From the product of step 4: N-Citryl-spermidine + 3,4-Dihydroxybenzoyl-[aryl-carrier protein] => N1-(3,4-Dihydroxybenzoyl)-N8-citryl spermidine. N-Citryl-spermidine + 3,4-Dihydroxybenzoyl-[aryl-carrier protein] <=> N1-(3,4-Dihydroxybenzoyl)-N8-citryl spermidine + Aryl-carrier protein (R12597). Catalysed by petrobactin synthase: PGA2_95p530.
(8) N1-(3,4-Dihydroxybenzoyl)-N8-citryl spermidine => N1-(3,4-Dihydroxybenzoyl)-N8,N'8-citryl-bis(spermidine). N1-(3,4-Dihydroxybenzoyl)-N8-citryl spermidine + Spermidine + ATP <=> N1-(3,4-Dihydroxybenzoyl)-N8,N'8-citryl-bis(spermidine) + AMP + Diphosphate (R12599, EC 6.3.2.-). Catalysed by 3,4-dihydroxybenzoyl-citryl-spermidine/N-citryl-spermidine--spermidine ligase: PGA2_95p510.
(9) N1-(3,4-Dihydroxybenzoyl)-N8,N'8-citryl-bis(spermidine) => Petrobactin. N1-(3,4-Dihydroxybenzoyl)-N8,N'8-citryl-bis(spermidine) + 3,4-Dihydroxybenzoyl-[aryl-carrier protein] <=> Petrobactin + Aryl-carrier protein (R12601). Catalysed by petrobactin synthase: PGA2_95p530.

## Further reactions
- L-Ornithine <=> D-Ornithine (R00672, EC 5.1.1.12). Catalysed by ornithine racemase: PGA2_c21800.
